Pathway: Biosynthesis of amino acids - Shewanella denitrificans
KEGG pathway sdn01230
Organism: Shewanella denitrificans (Prokaryotes > Bacteria > other Gammaproteobacteria > Shewanella)
Genes are placed on KEGG's reference pathway by orthology. The organism may not use every step.
Class: Pathway map

This map presents a modular architecture of the biosynthesis pathways of twenty amino acids, which may be viewed as consisting of the core part and its extensions. The core part is the KEGG module for conversion of three-carbon compounds from glyceraldehyde-3P to pyruvate, together with the pathways around serine and glycine. This KEGG module is the most conserved one in the KEGG MODULE database and is found in almost all the completely sequenced genomes. The extensions are the pathways containing the reaction modules RM001, RM033, RM032, and RM002 for biosynthesis of branched-chain amino acids (left) and basic amino acids (bottom), and the pathways for biosynthesis of histidine and aromatic amino acids (top right). It is interesting to note that the so-called essential amino acids that cannot be synthesized in human and other organisms generally appear in these extensions. Furthermore, the bottom extension of basic amino acids appears to be most divergent containing multiple pathways for lysine biosynthesis and multiple gene sets for arginine biosynthesis.

Valine/isoleucine biosynthesis, pyruvate => valine / 2-oxobutanoate => isoleucine (module M00019, complete in this genome):
1) Pyruvate => (S)-2-Acetolactate. (S)-2-Acetolactate + CO2 <=> 2 Pyruvate (R00226, EC 2.2.1.6). Catalysed by acetolactate synthase I/II/III large subunit: Sden_2122, Sden_3414; acetolactate synthase I/III small subunit: Sden_2123; acetolactate synthase II small subunit: Sden_3413.
2) (S)-2-Acetolactate <=> 3-Hydroxy-3-methyl-2-oxobutanoic acid (R05071, EC 1.1.1.86). Catalysed by ketol-acid reductoisomerase: Sden_3415.
3) 3-Hydroxy-3-methyl-2-oxobutanoic acid => (R)-2,3-Dihydroxy-3-methylbutanoate. (R)-2,3-Dihydroxy-3-methylbutanoate + NADP+ <=> 3-Hydroxy-3-methyl-2-oxobutanoic acid + NADPH + H+ (R04440, EC 1.1.1.86). Catalysed by ketol-acid reductoisomerase: Sden_3415.
  Alternative to steps 2-3: (S)-2-Acetolactate => (R)-2,3-Dihydroxy-3-methylbutanoate. (R)-2,3-Dihydroxy-3-methylbutanoate + NADP+ <=> (S)-2-Acetolactate + NADPH + H+ (R04439, EC 1.1.1.86). Catalysed by ketol-acid reductoisomerase: Sden_3415.
4) (R)-2,3-Dihydroxy-3-methylbutanoate => 3-Methyl-2-oxobutanoic acid. (R)-2,3-Dihydroxy-3-methylbutanoate <=> 3-Methyl-2-oxobutanoic acid + H2O (R04441, EC 4.2.1.9). Catalysed by dihydroxy-acid dehydratase: Sden_3412.
5) 3-Methyl-2-oxobutanoic acid <=> L-Valine. L-Valine + 2-Oxoglutarate <=> 3-Methyl-2-oxobutanoic acid + L-Glutamate (R01214, EC 2.6.1.42). Catalysed by branched-chain amino acid aminotransferase: Sden_0289.
6) New starting compound: 2-Oxobutanoate => (S)-2-Aceto-2-hydroxybutanoate. Pyruvate + 2-Oxobutanoate <=> (S)-2-Aceto-2-hydroxybutanoate + CO2 (R08648, EC 2.2.1.6). Catalysed by acetolactate synthase I/II/III large subunit: Sden_2122, Sden_3414; acetolactate synthase I/III small subunit: Sden_2123; acetolactate synthase II small subunit: Sden_3413.
7) (S)-2-Aceto-2-hydroxybutanoate <=> (R)-3-Hydroxy-3-methyl-2-oxopentanoate (R05069, EC 1.1.1.86). Catalysed by ketol-acid reductoisomerase: Sden_3415.
8) (R)-3-Hydroxy-3-methyl-2-oxopentanoate => (R)-2,3-Dihydroxy-3-methylpentanoate. (R)-2,3-Dihydroxy-3-methylpentanoate + NADP+ <=> (R)-3-Hydroxy-3-methyl-2-oxopentanoate + NADPH + H+ (R05068, EC 1.1.1.86). Catalysed by ketol-acid reductoisomerase: Sden_3415.
9) (R)-2,3-Dihydroxy-3-methylpentanoate => (S)-3-Methyl-2-oxopentanoic acid. (R)-2,3-Dihydroxy-3-methylpentanoate <=> (S)-3-Methyl-2-oxopentanoic acid + H2O (R05070, EC 4.2.1.9). Catalysed by dihydroxy-acid dehydratase: Sden_3412.
10) (S)-3-Methyl-2-oxopentanoic acid <=> L-Isoleucine. L-Isoleucine + 2-Oxoglutarate <=> (S)-3-Methyl-2-oxopentanoic acid + L-Glutamate (R02199, EC 2.6.1.42). Catalysed by branched-chain amino acid aminotransferase: Sden_0289.

Lysine biosynthesis, succinyl-DAP pathway, aspartate => lysine (module M00016, complete in this genome):
1) L-Aspartate => 4-Phospho-L-aspartate. ATP + L-Aspartate <=> ADP + 4-Phospho-L-aspartate (R00480, EC 2.7.2.4). Catalysed by aspartate kinase: Sden_2982; bifunctional aspartokinase / homoserine dehydrogenase 1: Sden_2740; bifunctional aspartokinase / homoserine dehydrogenase 2: Sden_0616.
2) 4-Phospho-L-aspartate => L-Aspartate 4-semialdehyde. L-Aspartate 4-semialdehyde + Orthophosphate + NADP+ <=> 4-Phospho-L-aspartate + NADPH + H+ (R02291, EC 1.2.1.11). Catalysed by aspartate-semialdehyde dehydrogenase: Sden_1484.
3) L-Aspartate 4-semialdehyde => (2S,4S)-4-Hydroxy-2,3,4,5-tetrahydrodipicolinate. L-Aspartate 4-semialdehyde + Pyruvate <=> (2S,4S)-4-Hydroxy-2,3,4,5-tetrahydrodipicolinate + H2O (R10147, EC 4.3.3.7). Catalysed by 4-hydroxy-tetrahydrodipicolinate synthase: Sden_1735.
4) (2S,4S)-4-Hydroxy-2,3,4,5-tetrahydrodipicolinate => 2,3,4,5-Tetrahydrodipicolinate. 2,3,4,5-Tetrahydrodipicolinate + NAD+ + H2O <=> (2S,4S)-4-Hydroxy-2,3,4,5-tetrahydrodipicolinate + NADH + H+ (R04198, EC 1.17.1.8). Catalysed by 4-hydroxy-tetrahydrodipicolinate reductase: Sden_0994. Alternatively: 2,3,4,5-Tetrahydrodipicolinate + NADP+ + H2O <=> (2S,4S)-4-Hydroxy-2,3,4,5-tetrahydrodipicolinate + NADPH + H+ (R04199, EC 1.17.1.8). Catalysed by 4-hydroxy-tetrahydrodipicolinate reductase: Sden_0994.
5) 2,3,4,5-Tetrahydrodipicolinate => N-Succinyl-2-L-amino-6-oxoheptanedioate. Succinyl-CoA + 2,3,4,5-Tetrahydrodipicolinate + H2O <=> CoA + N-Succinyl-2-L-amino-6-oxoheptanedioate (R04365, EC 2.3.1.117). Catalysed by 2,3,4,5-tetrahydropyridine-2,6-dicarboxylate N-succinyltransferase: Sden_1551.
6) N-Succinyl-2-L-amino-6-oxoheptanedioate => N-Succinyl-LL-2,6-diaminoheptanedioate. N-Succinyl-LL-2,6-diaminoheptanedioate + 2-Oxoglutarate <=> N-Succinyl-2-L-amino-6-oxoheptanedioate + L-Glutamate (R04475, EC 2.6.1.17). Catalysed by acetylornithine/N-succinyldiaminopimelate aminotransferase: Sden_1054, Sden_3193.
7) N-Succinyl-LL-2,6-diaminoheptanedioate => LL-2,6-Diaminoheptanedioate. N-Succinyl-LL-2,6-diaminoheptanedioate + H2O <=> Succinate + LL-2,6-Diaminoheptanedioate (R02734, EC 3.5.1.18). Catalysed by succinyl-diaminopimelate desuccinylase: Sden_1814.
8) LL-2,6-Diaminoheptanedioate <=> meso-2,6-Diaminoheptanedioate (R02735, EC 5.1.1.7). Catalysed by diaminopimelate epimerase: Sden_0391.
9) meso-2,6-Diaminoheptanedioate => L-Lysine. meso-2,6-Diaminoheptanedioate <=> L-Lysine + CO2 (R00451, EC 4.1.1.20). Catalysed by diaminopimelate decarboxylase: Sden_0390.

Methionine biosynthesis, aspartate => homoserine => methionine (module M00017, complete in this genome):
1) L-Aspartate => 4-Phospho-L-aspartate. Reaction R00480 (Sden_2982, Sden_2740, Sden_0616), as in step 1 of module M00016.
2) 4-Phospho-L-aspartate => L-Aspartate 4-semialdehyde. Reaction R02291 (Sden_1484), as in step 2 of module M00016.
3) L-Aspartate 4-semialdehyde => L-Homoserine. L-Homoserine + NAD+ <=> L-Aspartate 4-semialdehyde + NADH + H+ (R01773, EC 1.1.1.3). Catalysed by bifunctional aspartokinase / homoserine dehydrogenase 1: Sden_2740; bifunctional aspartokinase / homoserine dehydrogenase 2: Sden_0616. Alternatively: L-Homoserine + NADP+ <=> L-Aspartate 4-semialdehyde + NADPH + H+ (R01775, EC 1.1.1.3). Catalysed by bifunctional aspartokinase / homoserine dehydrogenase 1: Sden_2740; bifunctional aspartokinase / homoserine dehydrogenase 2: Sden_0616.
4) L-Homoserine => O-Succinyl-L-homoserine. Succinyl-CoA + L-Homoserine <=> CoA + O-Succinyl-L-homoserine (R01777, EC 2.3.1.46). Catalysed by homoserine O-succinyltransferase/O-acetyltransferase: Sden_2588.
5) O-Succinyl-L-homoserine => L-Cystathionine. O-Succinyl-L-homoserine + L-Cysteine <=> L-Cystathionine + Succinate (R03260, EC 2.5.1.48). Catalysed by cystathionine gamma-synthase: Sden_0615.
6) From the product of step 3: L-Homoserine => O-Phospho-L-homoserine. ATP + L-Homoserine <=> ADP + O-Phospho-L-homoserine (R01771, EC 2.7.1.39). Catalysed by homoserine kinase: Sden_2739.
7) O-Phospho-L-homoserine => L-Cystathionine. Reaction R13363. No gene is listed for this step.
8) L-Cystathionine => L-Homocysteine. L-Cystathionine + H2O <=> L-Homocysteine + Ammonia + Pyruvate (R01286, EC 4.4.1.13). Catalysed by cysteine-S-conjugate beta-lyase: Sden_2313.
9) L-Homocysteine => L-Methionine. 5-Methyltetrahydrofolate + L-Homocysteine <=> Tetrahydrofolate + L-Methionine (R00946, EC 2.1.1.13). Catalysed by 5-methyltetrahydrofolate--homocysteine methyltransferase: Sden_1115. Alternatively: 5-Methyltetrahydropteroyltri-L-glutamate + L-Homocysteine <=> Tetrahydropteroyltri-L-glutamate + L-Methionine (R04405, EC 2.1.1.14). Catalysed by 5-methyltetrahydropteroyltriglutamate--homocysteine methyltransferase: Sden_0732.

Histidine biosynthesis, PRPP => histidine (module M00026, complete in this genome):
1) 5-Phospho-alpha-D-ribose 1-diphosphate => 1-(5-Phospho-D-ribosyl)-ATP. 1-(5-Phospho-D-ribosyl)-ATP + Diphosphate <=> ATP + 5-Phospho-alpha-D-ribose 1-diphosphate (R01071, EC 2.4.2.17). Catalysed by ATP phosphoribosyltransferase: Sden_1618.
2) 1-(5-Phospho-D-ribosyl)-ATP => Phosphoribosyl-AMP. 1-(5-Phospho-D-ribosyl)-ATP + H2O <=> Phosphoribosyl-AMP + Diphosphate (R04035, EC 3.6.1.31). Catalysed by phosphoribosyl-AMP cyclohydrolase / phosphoribosyl-ATP pyrophosphohydrolase: Sden_1611.
3) Phosphoribosyl-AMP => 5-(5-Phospho-D-ribosylaminoformimino)-1-(5-phosphoribosyl)-imidazole-4-carboxamide. Phosphoribosyl-AMP + H2O <=> 5-(5-Phospho-D-ribosylaminoformimino)-1-(5-phosphoribosyl)-imidazole-4-carboxamide (R04037, EC 3.5.4.19). Catalysed by phosphoribosyl-AMP cyclohydrolase / phosphoribosyl-ATP pyrophosphohydrolase: Sden_1611.
4) 5-(5-Phospho-D-ribosylaminoformimino)-1-(5-phosphoribosyl)-imidazole-4-carboxamide <=> N-(5'-Phospho-D-1'-ribulosylformimino)-5-amino-1-(5''-phospho-D-ribosyl)-4-imidazolecarboxamide (R04640, EC 5.3.1.16). Catalysed by phosphoribosylformimino-5-aminoimidazole carboxamide ribotide isomerase: Sden_1613.
5) N-(5'-Phospho-D-1'-ribulosylformimino)-5-amino-1-(5''-phospho-D-ribosyl)-4-imidazolecarboxamide => D-erythro-1-(Imidazol-4-yl)glycerol 3-phosphate. N-(5'-Phospho-D-1'-ribulosylformimino)-5-amino-1-(5''-phospho-D-ribosyl)-4-imidazolecarboxamide + L-Glutamine <=> D-erythro-1-(Imidazol-4-yl)glycerol 3-phosphate + 1-(5'-Phosphoribosyl)-5-amino-4-imidazolecarboxamide + L-Glutamate (R04558, EC 4.3.2.10). Catalysed by imidazole glycerol-phosphate synthase subunit HisF: Sden_1612; imidazole glycerol-phosphate synthase subunit HisH: Sden_1614.
6) D-erythro-1-(Imidazol-4-yl)glycerol 3-phosphate => 3-(Imidazol-4-yl)-2-oxopropyl phosphate. D-erythro-1-(Imidazol-4-yl)glycerol 3-phosphate <=> 3-(Imidazol-4-yl)-2-oxopropyl phosphate + H2O (R03457, EC 4.2.1.19). Catalysed by imidazoleglycerol-phosphate dehydratase / histidinol-phosphatase: Sden_1615.
7) 3-(Imidazol-4-yl)-2-oxopropyl phosphate => L-Histidinol phosphate. L-Histidinol phosphate + 2-Oxoglutarate <=> 3-(Imidazol-4-yl)-2-oxopropyl phosphate + L-Glutamate (R03243, EC 2.6.1.9). Catalysed by histidinol-phosphate aminotransferase: Sden_1616.
8) L-Histidinol phosphate => L-Histidinol. L-Histidinol phosphate + H2O <=> L-Histidinol + Orthophosphate (R03013, EC 3.1.3.15). Catalysed by imidazoleglycerol-phosphate dehydratase / histidinol-phosphatase: Sden_1615.
9) L-Histidinol => L-Histidinal. L-Histidinol + NAD+ <=> L-Histidinal + NADH + H+ (R03012, EC 1.1.1.23). Catalysed by histidinol dehydrogenase: Sden_1617.
10) L-Histidinal => L-Histidine. L-Histidinal + H2O + NAD+ <=> L-Histidine + NADH + H+ (R01163, EC 1.1.1.23). Catalysed by histidinol dehydrogenase: Sden_1617.

Shikimate pathway, phosphoenolpyruvate + erythrose-4P => chorismate (module M00022, complete in this genome):
1) Phosphoenolpyruvate + D-Erythrose 4-phosphate => 2-Dehydro-3-deoxy-D-arabino-heptonate 7-phosphate. Phosphoenolpyruvate + D-Erythrose 4-phosphate + H2O <=> 2-Dehydro-3-deoxy-D-arabino-heptonate 7-phosphate + Orthophosphate (R01826, EC 2.5.1.54). Catalysed by 3-deoxy-7-phosphoheptulonate synthase: Sden_2011, Sden_2750, Sden_2901.
2) 2-Dehydro-3-deoxy-D-arabino-heptonate 7-phosphate => 3-Dehydroquinate. 2-Dehydro-3-deoxy-D-arabino-heptonate 7-phosphate <=> 3-Dehydroquinate + Orthophosphate (R03083, EC 4.2.3.4). Catalysed by 3-dehydroquinate synthase: Sden_0262.
3) 3-Dehydroquinate => 3-Dehydroshikimate. 3-Dehydroquinate <=> 3-Dehydroshikimate + H2O (R03084, EC 4.2.1.10). Catalysed by 3-dehydroquinate dehydratase II: Sden_3285.
4) 3-Dehydroshikimate => Shikimate. Shikimate + NADP+ <=> 3-Dehydroshikimate + NADPH + H+ (R02413, EC 1.1.1.25). Catalysed by shikimate dehydrogenase: Sden_0034.
5) Shikimate => Shikimate 3-phosphate. ATP + Shikimate <=> ADP + Shikimate 3-phosphate (R02412, EC 2.7.1.71). Catalysed by shikimate kinase: Sden_0261.
6) Shikimate 3-phosphate => 5-O-(1-Carboxyvinyl)-3-phosphoshikimate. Phosphoenolpyruvate + Shikimate 3-phosphate <=> Orthophosphate + 5-O-(1-Carboxyvinyl)-3-phosphoshikimate (R03460, EC 2.5.1.19). Catalysed by 3-phosphoshikimate 1-carboxyvinyltransferase: Sden_1751.
7) 5-O-(1-Carboxyvinyl)-3-phosphoshikimate => Chorismate. 5-O-(1-Carboxyvinyl)-3-phosphoshikimate <=> Chorismate + Orthophosphate (R01714, EC 4.2.3.5). Catalysed by chorismate synthase: Sden_1537.

Tryptophan biosynthesis, chorismate => tryptophan (module M00023, complete in this genome):
1) Chorismate => Anthranilate. Chorismate + Ammonia <=> Anthranilate + Pyruvate + H2O (R00985, EC 4.1.3.27). Catalysed by anthranilate synthase component I: Sden_0626, Sden_2450; anthranilate synthase component II: Sden_2451. Alternatively: Chorismate + L-Glutamine <=> Anthranilate + Pyruvate + L-Glutamate (R00986, EC 4.1.3.27). Catalysed by anthranilate synthase component I: Sden_0626, Sden_2450; anthranilate synthase component II: Sden_2451.
2) Anthranilate => N-(5-Phospho-D-ribosyl)anthranilate. N-(5-Phospho-D-ribosyl)anthranilate + Diphosphate <=> Anthranilate + 5-Phospho-alpha-D-ribose 1-diphosphate (R01073, EC 2.4.2.18). Catalysed by anthranilate phosphoribosyltransferase: Sden_2452.
3) N-(5-Phospho-D-ribosyl)anthranilate <=> 1-(2-Carboxyphenylamino)-1-deoxy-D-ribulose 5-phosphate (R03509, EC 5.3.1.24). Catalysed by indole-3-glycerol phosphate synthase / phosphoribosylanthranilate isomerase: Sden_2453.
4) 1-(2-Carboxyphenylamino)-1-deoxy-D-ribulose 5-phosphate => Indoleglycerol phosphate. 1-(2-Carboxyphenylamino)-1-deoxy-D-ribulose 5-phosphate <=> Indoleglycerol phosphate + CO2 + H2O (R03508, EC 4.1.1.48). Catalysed by indole-3-glycerol phosphate synthase / phosphoribosylanthranilate isomerase: Sden_2453.
5) Indoleglycerol phosphate => L-Tryptophan. L-Serine + Indoleglycerol phosphate <=> L-Tryptophan + D-Glyceraldehyde 3-phosphate + H2O (R02722, EC 4.2.1.20). Catalysed by tryptophan synthase alpha chain: Sden_2455; tryptophan synthase beta chain: Sden_2454.

Glycolysis, core module involving three-carbon compounds (module M00002, complete in this genome):
1) Glycerone phosphate <=> D-Glyceraldehyde 3-phosphate. D-Glyceraldehyde 3-phosphate <=> Glycerone phosphate (R01015, EC 5.3.1.1). Catalysed by triosephosphate isomerase (TIM): Sden_1003.
2) D-Glyceraldehyde 3-phosphate <=> 3-Phospho-D-glyceroyl phosphate. D-Glyceraldehyde 3-phosphate + Orthophosphate + NAD+ <=> 3-Phospho-D-glyceroyl phosphate + NADH + H+ (R01061, EC 1.2.1.12). Catalysed by glyceraldehyde 3-phosphate dehydrogenase (phosphorylating): Sden_1791, Sden_1793.
3) 3-Phospho-D-glyceroyl phosphate <=> 3-Phospho-D-glycerate. ATP + 3-Phospho-D-glycerate <=> ADP + 3-Phospho-D-glyceroyl phosphate (R01512, EC 2.7.2.3). Catalysed by phosphoglycerate kinase: Sden_1085.
4) 3-Phospho-D-glycerate <=> 2-Phospho-D-glycerate. 2-Phospho-D-glycerate <=> 3-Phospho-D-glycerate (R01518, EC 5.4.2.12). Catalysed by 2,3-bisphosphoglycerate-independent phosphoglycerate mutase: Sden_3698.
5) 2-Phospho-D-glycerate <=> Phosphoenolpyruvate. 2-Phospho-D-glycerate <=> Phosphoenolpyruvate + H2O (R00658, EC 4.2.1.11). Catalysed by enolase 1/2/3: Sden_1196.
6) Phosphoenolpyruvate => Pyruvate. ATP + Pyruvate <=> ADP + Phosphoenolpyruvate (R00200, EC 2.7.1.40). Catalysed by pyruvate kinase: Sden_2081.

Ornithine biosynthesis, glutamate => ornithine (module M00028, complete in this genome):
1) L-Glutamate => N-Acetyl-L-glutamate. Acetyl-CoA + L-Glutamate <=> CoA + N-Acetyl-L-glutamate (R00259, EC 2.3.1.1). Catalysed by amino-acid N-acetyltransferase: Sden_0329.
2) N-Acetyl-L-glutamate => N-Acetyl-L-glutamate 5-phosphate. ATP + N-Acetyl-L-glutamate <=> ADP + N-Acetyl-L-glutamate 5-phosphate (R02649, EC 2.7.2.8). Catalysed by acetylglutamate kinase: Sden_0251.
3) N-Acetyl-L-glutamate 5-phosphate => N-Acetyl-L-glutamate 5-semialdehyde. N-Acetyl-L-glutamate 5-semialdehyde + Orthophosphate + NADP+ <=> N-Acetyl-L-glutamate 5-phosphate + NADPH + H+ (R03443, EC 1.2.1.38). Catalysed by N-acetyl-gamma-glutamyl-phosphate reductase: Sden_0250.
4) N-Acetyl-L-glutamate 5-semialdehyde => N-Acetylornithine. N-Acetylornithine + 2-Oxoglutarate <=> N-Acetyl-L-glutamate 5-semialdehyde + L-Glutamate (R02283, EC 2.6.1.11). Catalysed by acetylornithine/N-succinyldiaminopimelate aminotransferase: Sden_1054, Sden_3193.
5) N-Acetylornithine => L-Ornithine. N-Acetylornithine + H2O <=> Acetate + L-Ornithine (R00669, EC 3.5.1.16). Catalysed by acetylornithine deacetylase: Sden_0249.

Pentose phosphate pathway, non-oxidative phase, fructose-6P => ribose-5P (module M00007, complete in this genome):
1) D-Fructose 6-phosphate + D-Glyceraldehyde 3-phosphate <=> D-Erythrose 4-phosphate + D-Xylulose 5-phosphate (R01067, EC 2.2.1.1). Catalysed by transketolase: Sden_1083.
2) D-Erythrose 4-phosphate + D-Fructose 6-phosphate <=> Sedoheptulose 7-phosphate + D-Glyceraldehyde 3-phosphate. Sedoheptulose 7-phosphate + D-Glyceraldehyde 3-phosphate <=> D-Erythrose 4-phosphate + D-Fructose 6-phosphate (R08575, EC 2.2.1.2). Catalysed by transaldolase: Sden_2734.
3) Sedoheptulose 7-phosphate + D-Glyceraldehyde 3-phosphate <=> D-Ribose 5-phosphate + D-Xylulose 5-phosphate (R01641, EC 2.2.1.1). Catalysed by transketolase: Sden_1083.
4) D-Xylulose 5-phosphate <=> D-Ribulose 5-phosphate. D-Ribulose 5-phosphate <=> D-Xylulose 5-phosphate (R01529, EC 5.1.3.1). Catalysed by ribulose-phosphate 3-epimerase: Sden_0267.
5) D-Ribulose 5-phosphate <=> D-Ribose 5-phosphate. D-Ribose 5-phosphate <=> D-Ribulose 5-phosphate (R01056, EC 5.3.1.6). Catalysed by ribose 5-phosphate isomerase A: Sden_1092.

Citrate cycle, first carbon oxidation, oxaloacetate => 2-oxoglutarate (module M00010, complete in this genome):
1) Oxaloacetate + Acetyl-CoA => Citrate. Citrate + CoA <=> Acetyl-CoA + H2O + Oxaloacetate (R00351, EC 2.3.3.1, 2.3.3.5). Catalysed by citrate synthase: Sden_2189; 2-methylcitrate synthase: Sden_1665.
2) Citrate => Isocitrate. Citrate <=> cis-Aconitate + H2O (R01325, EC 4.2.1.3). Catalysed by aconitate hydratase 2 / 2-methylisocitrate dehydratase: Sden_3377. Then: Isocitrate <=> cis-Aconitate + H2O (R01900, EC 4.2.1.3). Catalysed by aconitate hydratase 2 / 2-methylisocitrate dehydratase: Sden_3377. Alternatively: Citrate <=> Isocitrate (R01324, EC 4.2.1.3). Catalysed by aconitate hydratase 2 / 2-methylisocitrate dehydratase: Sden_3377.
3) Isocitrate => 2-Oxoglutarate. Isocitrate + NADP+ <=> Oxalosuccinate + NADPH + H+ (R01899, EC 1.1.1.42). Catalysed by isocitrate dehydrogenase: Sden_1831. Then: Oxalosuccinate <=> 2-Oxoglutarate + CO2 (R00268, EC 1.1.1.42). Catalysed by isocitrate dehydrogenase: Sden_1831. Alternatively: Isocitrate + NADP+ <=> 2-Oxoglutarate + CO2 + NADPH + H+ (R00267, EC 1.1.1.42). Catalysed by isocitrate dehydrogenase: Sden_1831. Alternatively: Isocitrate + NAD+ <=> 2-Oxoglutarate + CO2 + NADH + H+ (R00709, EC 1.1.1.41). Catalysed by isocitrate dehydrogenase (NAD+): Sden_2561.

Serine biosynthesis, glycerate-3P => serine (module M00020, complete in this genome):
1) 3-Phospho-D-glycerate <=> 3-Phosphonooxypyruvate. 3-Phospho-D-glycerate + NAD+ <=> 3-Phosphonooxypyruvate + NADH + H+ (R01513, EC 1.1.1.95). Catalysed by D-3-phosphoglycerate dehydrogenase / 2-oxoglutarate reductase: Sden_3097.
2) 3-Phosphonooxypyruvate <=> O-Phospho-L-serine. O-Phospho-L-serine + 2-Oxoglutarate <=> 3-Phosphonooxypyruvate + L-Glutamate (R04173, EC 2.6.1.52). Catalysed by phosphoserine aminotransferase: Sden_1947.
3) O-Phospho-L-serine => L-Serine. O-Phospho-L-serine + H2O <=> L-Serine + Orthophosphate (R00582, EC 3.1.3.3). Catalysed by phosphoserine phosphatase: Sden_1032.

Phenylalanine biosynthesis, chorismate => phenylpyruvate => phenylalanine (module M00024, complete in this genome):
1) Chorismate <=> Prephenate (R01715, EC 5.4.99.5). Catalysed by chorismate mutase: Sden_0622; chorismate mutase / prephenate dehydratase: Sden_2747; chorismate mutase / prephenate dehydrogenase: Sden_2749.
2) Prephenate => Phenylpyruvate. Prephenate <=> Phenylpyruvate + H2O + CO2 (R01373, EC 4.2.1.51). Catalysed by chorismate mutase / prephenate dehydratase: Sden_2747.
3) Phenylpyruvate => L-Phenylalanine. L-Phenylalanine + 2-Oxoglutarate <=> Phenylpyruvate + L-Glutamate (R00694, EC 2.6.1.1, 2.6.1.57, 2.6.1.9). Catalysed by aspartate aminotransferase: Sden_1750; histidinol-phosphate aminotransferase: Sden_1616; aromatic-amino-acid transaminase: Sden_1668.

Tyrosine biosynthesis, chorismate => HPP => tyrosine (module M00025, complete in this genome):
1) Chorismate => Prephenate. Reaction R01715 (Sden_0622, Sden_2747, Sden_2749), as in step 1 of module M00024.
2) Prephenate => 3-(4-Hydroxyphenyl)pyruvate. Prephenate + NAD+ <=> 3-(4-Hydroxyphenyl)pyruvate + CO2 + NADH + H+ (R01728, EC 1.3.1.12). Catalysed by chorismate mutase / prephenate dehydrogenase: Sden_2749.
3) 3-(4-Hydroxyphenyl)pyruvate => L-Tyrosine. L-Tyrosine + 2-Oxoglutarate <=> 3-(4-Hydroxyphenyl)pyruvate + L-Glutamate (R00734, EC 2.6.1.1, 2.6.1.57, 2.6.1.9). Catalysed by aspartate aminotransferase: Sden_1750; histidinol-phosphate aminotransferase: Sden_1616; aromatic-amino-acid transaminase: Sden_1668.

Proline biosynthesis, glutamate => proline (module M00015, complete in this genome):
1) L-Glutamate => L-Glutamyl 5-phosphate. ATP + L-Glutamate <=> ADP + L-Glutamyl 5-phosphate (R00239, EC 2.7.2.11). Catalysed by glutamate 5-kinase: Sden_0150, Sden_1180.
2) L-Glutamyl 5-phosphate => L-Glutamate 5-semialdehyde. L-Glutamate 5-semialdehyde + Orthophosphate + NADP+ <=> L-Glutamyl 5-phosphate + NADPH + H+ (R03313, EC 1.2.1.41). Catalysed by glutamate-5-semialdehyde dehydrogenase: Sden_0151.
3) L-Glutamate 5-semialdehyde => (S)-1-Pyrroline-5-carboxylate. L-Glutamate 5-semialdehyde <=> (S)-1-Pyrroline-5-carboxylate + H2O (R03314). Non-enzymatic.
4) (S)-1-Pyrroline-5-carboxylate => L-Proline. L-Proline + NADP+ <=> (S)-1-Pyrroline-5-carboxylate + NADPH + H+ (R01251, EC 1.5.1.2). Catalysed by pyrroline-5-carboxylate reductase: Sden_2683.

Arginine biosynthesis, ornithine => arginine (module M00844, complete in this genome):
1) Carbamoyl phosphate + L-Ornithine => L-Citrulline. Carbamoyl phosphate + L-Ornithine <=> Orthophosphate + L-Citrulline (R01398, EC 2.1.3.3). Catalysed by ornithine carbamoyltransferase: Sden_0252.
2) L-Citrulline + L-Aspartate => N-(L-Arginino)succinate. ATP + L-Citrulline + L-Aspartate <=> AMP + Diphosphate + N-(L-Arginino)succinate (R01954, EC 6.3.4.5). Catalysed by argininosuccinate synthase: Sden_0253.
3) N-(L-Arginino)succinate => L-Arginine + Fumarate. N-(L-Arginino)succinate <=> Fumarate + L-Arginine (R01086, EC 4.3.2.1). Catalysed by argininosuccinate lyase: Sden_0254.

Cysteine biosynthesis, serine => cysteine (module M00021, complete in this genome):
1) L-Serine => O-Acetyl-L-serine. L-Serine + Acetyl-CoA <=> O-Acetyl-L-serine + CoA (R00586, EC 2.3.1.30). Catalysed by serine O-acetyltransferase: Sden_1456.
2) O-Acetyl-L-serine + Hydrogen sulfide => L-Cysteine. O-Acetyl-L-serine + Hydrogen sulfide <=> L-Cysteine + Acetate (R00897, EC 2.5.1.47). Catalysed by cysteine synthase: Sden_2520.

Isoleucine biosynthesis, pyruvate => 2-oxobutanoate (module M00535, partly present):
1) Pyruvate => (R)-2-Methylmalate. Reaction R07399. No gene is listed for this step.
2) (R)-2-Methylmalate => 2-Methylmaleate. (R)-2-Methylmalate <=> 2-Methylmaleate + H2O (R03896, EC 4.2.1.35). Catalysed by 3-isopropylmalate/(R)-2-methylmalate dehydratase large subunit: Sden_0336; 3-isopropylmalate/(R)-2-methylmalate dehydratase small subunit: Sden_0337.
3) 2-Methylmaleate => D-erythro-3-Methylmalate. 2-Methylmaleate + H2O <=> D-erythro-3-Methylmalate (R03898, EC 4.2.1.35). Catalysed by 3-isopropylmalate/(R)-2-methylmalate dehydratase large subunit: Sden_0336; 3-isopropylmalate/(R)-2-methylmalate dehydratase small subunit: Sden_0337.
4) D-erythro-3-Methylmalate => 2-Oxobutanoate. 2-Oxobutanoate + CO2 + NADH + H+ <=> D-erythro-3-Methylmalate + NAD+ (R00994, EC 1.1.1.85). Catalysed by 3-isopropylmalate dehydrogenase: Sden_0335.

Cysteine biosynthesis, methionine => cysteine (module M00609, partly present):
1) L-Methionine => S-Adenosyl-L-methionine. Orthophosphate + Diphosphate + S-Adenosyl-L-methionine <=> ATP + L-Methionine + H2O (R00177, EC 2.5.1.6). Catalysed by S-adenosylmethionine synthetase: Sden_1082.
2) S-Adenosyl-L-methionine => S-Adenosyl-L-homocysteine. Reaction R10404. No gene is listed for this step.
3) S-Adenosyl-L-homocysteine => S-Ribosyl-L-homocysteine. S-Adenosyl-L-homocysteine + H2O <=> S-Ribosyl-L-homocysteine + Adenine (R00194, EC 3.2.2.9). Catalysed by adenosylhomocysteine nucleosidase: Sden_2801.
4) S-Ribosyl-L-homocysteine => L-Homocysteine. S-Ribosyl-L-homocysteine <=> (S)-4,5-Dihydroxypentane-2,3-dione + L-Homocysteine (R01291, EC 4.4.1.21). Catalysed by S-ribosylhomocysteine lyase: Sden_0981.
5) L-Homocysteine => L-Cystathionine. Reaction R10305. No gene is listed for this step.
6) L-Cystathionine => L-Cysteine. Reaction R01001. No gene is listed for this step.

Further reactions:
  N-Acetyl-L-citrulline => L-Citrulline. N-Acetyl-L-citrulline + H2O <=> Acetate + L-Citrulline (R09107, EC 3.5.1.16). Catalysed by acetylornithine deacetylase: Sden_0249.
  L-Threonine => 2-Oxobutanoate. L-Threonine <=> 2-Oxobutanoate + Ammonia (R00996, EC 4.3.1.19). Catalysed by threonine dehydratase: Sden_0399, Sden_3411.
  O-Phospho-L-homoserine => L-Threonine. O-Phospho-L-homoserine + H2O <=> L-Threonine + Orthophosphate (R01466, EC 4.2.3.1). Catalysed by threonine synthase: Sden_2738.
  D-Fructose 1,6-bisphosphate <=> D-Glyceraldehyde 3-phosphate. D-Fructose 1,6-bisphosphate <=> Glycerone phosphate + D-Glyceraldehyde 3-phosphate (R01068, EC 4.1.2.13). Catalysed by fructose-bisphosphate aldolase, class II: Sden_1086.
  Prephenate => L-Arogenate. Oxaloacetate + L-Arogenate <=> L-Aspartate + Prephenate (R01731, EC 2.6.1.57). Catalysed by aromatic-amino-acid transaminase: Sden_1668.
  L-Arogenate => L-Phenylalanine. L-Arogenate <=> L-Phenylalanine + H2O + CO2 (R00691, EC 4.2.1.51). Catalysed by chorismate mutase / prephenate dehydratase: Sden_2747.
  D-Ribose 5-phosphate => 5-Phospho-alpha-D-ribose 1-diphosphate. ATP + D-Ribose 5-phosphate <=> AMP + 5-Phospho-alpha-D-ribose 1-diphosphate (R01049, EC 2.7.6.1). Catalysed by ribose-phosphate pyrophosphokinase: Sden_0916.
  3-Methyl-2-oxobutanoic acid => alpha-Isopropylmalate. alpha-Isopropylmalate + CoA <=> Acetyl-CoA + 3-Methyl-2-oxobutanoic acid + H2O (R01213, EC 2.3.3.13). Catalysed by 2-isopropylmalate synthase: Sden_0334.
  alpha-Isopropylmalate => (2R,3S)-3-Isopropylmalate. (2R,3S)-3-Isopropylmalate <=> alpha-Isopropylmalate (R10170, EC 4.2.1.33). Catalysed by 3-isopropylmalate/(R)-2-methylmalate dehydratase large subunit: Sden_0336; 3-isopropylmalate/(R)-2-methylmalate dehydratase small subunit: Sden_0337.
  (2R,3S)-3-Isopropylmalate => 4-Methyl-2-oxopentanoate. (2R,3S)-3-Isopropylmalate + NAD+ <=> 4-Methyl-2-oxopentanoate + CO2 + NADH + H+ (R10052, EC 1.1.1.85). Catalysed by 3-isopropylmalate dehydrogenase: Sden_0335.
  L-Aspartate <=> Oxaloacetate. L-Aspartate + 2-Oxoglutarate <=> Oxaloacetate + L-Glutamate (R00355, EC 2.6.1.1). Catalysed by aspartate aminotransferase: Sden_1750.
  L-Aspartate => L-Asparagine. ATP + L-Aspartate + L-Glutamine + H2O <=> AMP + Diphosphate + L-Asparagine + L-Glutamate (R00578, EC 6.3.5.4). Catalysed by asparagine synthase (glutamine-hydrolysing): Sden_2075, Sden_3533, Sden_3771.
  L-Glutamate => L-Glutamine. ATP + L-Glutamate + Ammonia <=> ADP + Orthophosphate + L-Glutamine (R00253, EC 6.3.1.2). Catalysed by glutamine synthetase: Sden_3032, Sden_3454.
  L-Glutamine => L-Glutamate. 2 L-Glutamate + NADP+ <=> L-Glutamine + 2-Oxoglutarate + NADPH + H+ (R00114, EC 1.4.1.13). Catalysed by glutamate synthase (NADPH) large chain: Sden_2790; glutamate synthase (NADPH) small chain: Sden_2791.
  L-Threonine <=> Glycine. L-Threonine <=> Glycine + Acetaldehyde (R00751, EC 4.1.2.48). Catalysed by threonine aldolase: Sden_1361.
  Glycine <=> L-Serine. 5,10-Methylenetetrahydrofolate + Glycine + H2O <=> Tetrahydrofolate + L-Serine (R00945, EC 2.1.2.1). Catalysed by glycine hydroxymethyltransferase: Sden_0631, Sden_1142.
  L-Serine => Pyruvate. L-Serine <=> Pyruvate + Ammonia (R00220, EC 4.3.1.17, 4.3.1.19). Catalysed by L-serine dehydratase: Sden_1946; threonine dehydratase: Sden_0399, Sden_3411.
  2-Oxoglutarate <=> L-Glutamate. L-Alanine + 2-Oxoglutarate <=> Pyruvate + L-Glutamate (R00258, EC 2.6.1.2). Catalysed by alanine-synthesizing transaminase: Sden_1993.
  (S)-1-Pyrroline-5-carboxylate => L-Proline. L-Proline + NAD+ <=> (S)-1-Pyrroline-5-carboxylate + NADH + H+ (R01248, EC 1.5.1.2). Catalysed by pyrroline-5-carboxylate reductase: Sden_2683.
  O-Phospho-L-serine => L-Cysteine. O-Phospho-L-serine + Hydrogen sulfide <=> L-Cysteine + Orthophosphate (R07274, EC 2.5.1.47). Catalysed by cysteine synthase: Sden_2520.
  L-Phenylalanine => L-Tyrosine. Tetrahydrobiopterin + L-Phenylalanine + Oxygen <=> Dihydrobiopterin + L-Tyrosine + H2O (R01795, EC 1.14.16.1). Catalysed by phenylalanine-4-hydroxylase: Sden_2595.
  L-Histidinol => L-Histidine. L-Histidinol + 2 NAD+ + H2O <=> L-Histidine + 2 NADH + 2 H+ (R01158, EC 1.1.1.23). Catalysed by histidinol dehydrogenase: Sden_1617.
  L-Leucine <=> 4-Methyl-2-oxopentanoate. L-Leucine + 2-Oxoglutarate <=> 4-Methyl-2-oxopentanoate + L-Glutamate (R01090, EC 2.6.1.42). Catalysed by branched-chain amino acid aminotransferase: Sden_0289.

Modules complete in this genome:
  Valine/isoleucine biosynthesis, pyruvate => valine / 2-oxobutanoate => isoleucine (M00019)
  Serine biosynthesis, glycerate-3P => serine (M00020)
  Cysteine biosynthesis, serine => cysteine (M00021)
  Shikimate pathway, phosphoenolpyruvate + erythrose-4P => chorismate (M00022)
  Tryptophan biosynthesis, chorismate => tryptophan (M00023)
  Phenylalanine biosynthesis, chorismate => phenylpyruvate => phenylalanine (M00024)
  Tyrosine biosynthesis, chorismate => HPP => tyrosine (M00025)
  Histidine biosynthesis, PRPP => histidine (M00026)
  Ornithine biosynthesis, glutamate => ornithine (M00028)
  Citrate cycle, first carbon oxidation, oxaloacetate => 2-oxoglutarate (M00010)
  Glycolysis, core module involving three-carbon compounds (M00002)
  PRPP biosynthesis, ribose-5P => PRPP (M00005)
  Pentose phosphate pathway, non-oxidative phase, fructose-6P => ribose-5P (M00007)
  Proline biosynthesis, glutamate => proline (M00015)
  Lysine biosynthesis, succinyl-DAP pathway, aspartate => lysine (M00016)
  Methionine biosynthesis, aspartate => homoserine => methionine (M00017)
  Threonine biosynthesis, aspartate => homoserine => threonine (M00018)
  Isoleucine biosynthesis, threonine => 2-oxobutanoate => isoleucine (M00570)
  Leucine biosynthesis, 2-oxoisovalerate => 2-oxoisocaproate (M00432)
  Arginine biosynthesis, ornithine => arginine (M00844)
